One subsystem of AGORA2 Bacillus cereus VD107, a genome-scale metabolic model of Bacillus cereus VD107, version 2.01: 153 reactions and 42 genes.

reaction | equation | compartment | EC | gene rule | PMID
2-methylpropionyl-ACPmalonyl-[acyl-carrier-protein] C-acyltransferase (decarboxylating) | 2-methylpropionyl-ACP,isobutyryl-ACP + H+ + Malonyl-[acyl-carrier protein] → 4-methyl-3-oxo-pentanoyl-ACP + acyl carrier protein + CO2 | cytosol | 2.3.1.41 | (IIM_RS04770 or IIM_RS01990) and IIM_RS01995 | -
4-methyl-3-oxo-pentanoyl-ACPNADP+ oxidoreductase | 4-methyl-3-oxo-pentanoyl-ACP + H+ + NADPH ⇌ 4-methyl-3-hydroxy-pentanoyl-ACP + NADP+ | cytosol | 1.1.1.100 | IIM_RS04305 or IIM_RS12275 or IIM_RS14530 or IIM_RS08390 or IIM_RS13710 or IIM_RS04290 or IIM_RS08825 or IIM_RS26385 or IIM_RS17360 or IIM_RS05320 | -
3-methylbutanoyl-ACPmalonyl-[acyl-carrier-protein] C-acyltransferase (decarboxylating) | 3-methylbutanoyl-ACP,isovaleryl-ACP + H+ + Malonyl-[acyl-carrier protein] → 5-methyl-3-oxo-hexanoyl-ACP + acyl carrier protein + CO2 | cytosol | 2.3.1.41 | IIM_RS01995 and (IIM_RS04770 or IIM_RS01990) | -
5-methyl-3-oxo-hexanoyl-ACPNADP+ oxidoreductase | 5-methyl-3-oxo-hexanoyl-ACP + H+ + NADPH ⇌ 5-methyl-3-hydroxy-hexanoyl-ACP + NADP+ | cytosol | 1.1.1.100 | IIM_RS13710 or IIM_RS04290 or IIM_RS26385 or IIM_RS08825 or IIM_RS17360 or IIM_RS05320 or IIM_RS12275 or IIM_RS04305 or IIM_RS14530 or IIM_RS08390 | -
5-methyl-3-hydroxy-hexanoyl-ACP hydro-lyase | 5-methyl-3-hydroxy-hexanoyl-ACP → 5-methyl-trans-hex-2-enoyl-ACP + H2O | cytosol | 4.2.1.59 | - | -
5mthex2eACP[c][e]:nad[c]P+ oxidoreductase (A-specific) | 5-methyl-trans-hex-2-enoyl-ACP + H+ + NADPH → 5-methyl-hexanoyl-ACP + NADP+ | cytosol | 1.3.1.10 | IIM_RS24585 | -
5-methyl-hexanoyl-ACPmalonyl-[acyl-carrier-protein] C-acyltransferase (decarboxylating) | 5-methyl-hexanoyl-ACP + H+ + Malonyl-[acyl-carrier protein] → 7-methyl-3-oxo-octanoyl-ACP + acyl carrier protein + CO2 | cytosol | 2.3.1.41 | IIM_RS01995 and (IIM_RS04770 or IIM_RS01990) | -
7-methyl-3-oxo-octanoyl-ACPNADP+ oxidoreductase | 7-methyl-3-oxo-octanoyl-ACP + H+ + NADPH ⇌ 7-methyl-3-hydroxy-octanoyl-ACP + NADP+ | cytosol | 1.1.1.100 | IIM_RS04305 or IIM_RS12275 or IIM_RS14530 or IIM_RS08390 or IIM_RS13710 or IIM_RS04290 or IIM_RS08825 or IIM_RS26385 or IIM_RS05320 or IIM_RS17360 | -
7-methyl-3-hydroxy-octanoyl-ACP hydro-lyase | 7-methyl-3-hydroxy-octanoyl-ACP → 7-methyl-trans-oct-2-enoyl-ACP + H2O | cytosol | 4.2.1.59 | - | -
7mtoct2eACP[c][e]:nad[c]P+ oxidoreductase (A-specific) | 7-methyl-trans-oct-2-enoyl-ACP + H+ + NADPH → 7-methyl-octanoyl-ACP + NADP+ | cytosol | 1.3.1.10 | IIM_RS24585 | -
7-methyl-octanoyl-ACPmalonyl-[acyl-carrier-protein] C-acyltransferase (decarboxylating) | 7-methyl-octanoyl-ACP + H+ + Malonyl-[acyl-carrier protein] → 9-methyl-3-oxo-decanoyl-ACP + acyl carrier protein + CO2 | cytosol | 2.3.1.41 | (IIM_RS01990 or IIM_RS04770) and IIM_RS01995 | -
9-methyl-3-oxo-decanoyl-ACPNADP+ oxidoreductase | 9-methyl-3-oxo-decanoyl-ACP + H+ + NADPH ⇌ 9-methyl-3-hydroxy-decanoyl-ACP + NADP+ | cytosol | 1.1.1.100 | IIM_RS12275 or IIM_RS04305 or IIM_RS14530 or IIM_RS08390 or IIM_RS13710 or IIM_RS04290 or IIM_RS26385 or IIM_RS08825 or IIM_RS05320 or IIM_RS17360 | -
9-methyl-3-hydroxy-decanoyl-ACP hydro-lyase | 9-methyl-3-hydroxy-decanoyl-ACP → 9-methyl-trans-dec-2-enoyl-ACP + H2O | cytosol | 4.2.1.59 | - | -
9mtdec2eACP[c][e]:nad[c]P+ oxidoreductase (A-specific | 9-methyl-trans-dec-2-enoyl-ACP + H+ + NADPH → 9-methyl-decanoyl-ACP + NADP+ | cytosol | 1.3.1.10 | IIM_RS24585 | -
9-methyl-decanoyl-ACPmalonyl-[acyl-carrier-protein] C-acyltransferase (decarboxylating) | 9-methyl-decanoyl-ACP + H+ + Malonyl-[acyl-carrier protein] → 11-methyl-3-oxo-dodecanoyl-ACP + acyl carrier protein + CO2 | cytosol | 2.3.1.41 | IIM_RS01995 and (IIM_RS04770 or IIM_RS01990) | -
11-methyl-3-oxo-dodecanoyl-ACPNADP+ oxidoreductase | 11-methyl-3-oxo-dodecanoyl-ACP + H+ + NADPH ⇌ 11-methyl-3-hydroxy-dodecanoyl-ACP + NADP+ | cytosol | 1.1.1.100 | IIM_RS08390 or IIM_RS14530 or IIM_RS12275 or IIM_RS04305 or IIM_RS17360 or IIM_RS05320 or IIM_RS26385 or IIM_RS08825 or IIM_RS04290 or IIM_RS13710 | -
11-methyl-3-hydroxy-dodecanoyl-ACP hydro-lyase | 11-methyl-3-hydroxy-dodecanoyl-ACP → 11-methyl-trans-dodec-2-enoyl-ACP + H2O | cytosol | 4.2.1.59 | - | -
11mtddec2eACP[c][e]:nad[c]P+ oxidoreductase (A-specific) | 11-methyl-trans-dodec-2-enoyl-ACP + H+ + NADPH → 11-methyl-dodecanoyl-ACP + NADP+ | cytosol | 1.3.1.10 | IIM_RS24585 | -
11-methyl-dodecanoyl-ACPmalonyl-[acyl-carrier-protein] C-acyltransferase (decarboxylating) | 11-methyl-dodecanoyl-ACP + H+ + Malonyl-[acyl-carrier protein] → 13-methyl-3-oxo-tetra-decanoyl-ACP + acyl carrier protein + CO2 | cytosol | 2.3.1.41 | IIM_RS01995 and (IIM_RS01990 or IIM_RS04770) | -
13-methyl-3-oxo-tetra-decanoyl-ACPNADP+ oxidoreductase | 13-methyl-3-oxo-tetra-decanoyl-ACP + H+ + NADPH ⇌ 13-methyl-3-hydroxy-tetra-decanoyl-ACP + NADP+ | cytosol | 1.1.1.100 | IIM_RS05320 or IIM_RS17360 or IIM_RS08825 or IIM_RS26385 or IIM_RS13710 or IIM_RS04290 or IIM_RS08390 or IIM_RS14530 or IIM_RS04305 or IIM_RS12275 | -
13-methyl-3-hydroxy-tetra-decanoyl-ACP hydro-lyase | 13-methyl-3-hydroxy-tetra-decanoyl-ACP → 13-methyl-trans-tetra-dec-2-enoyl-ACP + H2O | cytosol | 4.2.1.59 | - | -
13mtmrs2eACP[c][e]:nad[c]P+ oxidoreductase (A-specific) | 13-methyl-trans-tetra-dec-2-enoyl-ACP + H+ + NADPH → 13-methyl-tetra-decanoyl-ACP + NADP+ | cytosol | 1.3.1.10 | IIM_RS24585 | -
13-methyl-tetra-decanoyl-ACPmalonyl-[acyl-carrier-protein] C-acyltransferase (decarboxylating) | 13-methyl-tetra-decanoyl-ACP + H+ + Malonyl-[acyl-carrier protein] → 15-methyl-3-oxo-hexa-decanoyl-ACP + acyl carrier protein + CO2 | cytosol | 2.3.1.41 | (IIM_RS01990 or IIM_RS04770) and IIM_RS01995 | -
15-methyl-3-oxo-hexa-decanoyl-ACPNADP+ oxidoreductase | 15-methyl-3-oxo-hexa-decanoyl-ACP + H+ + NADPH ⇌ 15-methyl-3-hydroxy-hexa-decanoyl-ACP + NADP+ | cytosol | 1.1.1.100 | IIM_RS17360 or IIM_RS05320 or IIM_RS13710 or IIM_RS04290 or IIM_RS26385 or IIM_RS08825 or IIM_RS08390 or IIM_RS12275 or IIM_RS04305 or IIM_RS14530 | -
15-methyl-3-hydroxy-hexa-decanoyl-ACP hydro-lyase | 15-methyl-3-hydroxy-hexa-decanoyl-ACP → 15-methyl-trans-hexa-dec-2-enoyl-ACP + H2O | cytosol | 4.2.1.59 | - | -
15mtpalm2eACP[c][e]:nad[c]P+ oxidoreductase (A-specific) | 15-methyl-trans-hexa-dec-2-enoyl-ACP + H+ + NADPH → 15-methyl-hexa-decanoyl-ACP + NADP+ | cytosol | 1.3.1.10 | IIM_RS24585 | -
15-methyl-trans-hexa-dec-2-enoyl-ACPNAD+ oxidoreductase (A-specific) | 15-methyl-trans-hexa-dec-2-enoyl-ACP + H+ + NADH → 15-methyl-hexa-decanoyl-ACP + NAD+ | cytosol | 1.3.1.9 | IIM_RS02170 | -
13-methyl-trans-tetra-dec-2-enoyl-ACPNAD+ oxidoreductase (A-specific) | 13-methyl-trans-tetra-dec-2-enoyl-ACP + H+ + NADH → 13-methyl-tetra-decanoyl-ACP + NAD+ | cytosol | 1.3.1.9 | IIM_RS02170 | -
11-methyl-trans-dodec-2-enoyl-ACPNAD+ oxidoreductase (A-specific) | 11-methyl-trans-dodec-2-enoyl-ACP + H+ + NADH → 11-methyl-dodecanoyl-ACP + NAD+ | cytosol | 1.3.1.9 | IIM_RS02170 | -
9-methyl-trans-dec-2-enoyl-ACPNAD+ oxidoreductase (A-specific) | 9-methyl-trans-dec-2-enoyl-ACP + H+ + NADH → 9-methyl-decanoyl-ACP + NAD+ | cytosol | 1.3.1.9 | IIM_RS02170 | -
7-methyl-trans-oct-2-enoyl-ACPNAD+ oxidoreductase (A-specific) | 7-methyl-trans-oct-2-enoyl-ACP + H+ + NADH → 7-methyl-octanoyl-ACP + NAD+ | cytosol | 1.3.1.9 | IIM_RS02170 | -
5-methyl-trans-hex-2-enoyl-ACPNAD+ oxidoreductase (A-specific) | 5-methyl-trans-hex-2-enoyl-ACP + H+ + NADH → 5-methyl-hexanoyl-ACP + NAD+ | cytosol | 1.3.1.9 | IIM_RS02170 | -
4-methyl-3-oxo-hexanoyl-ACPmalonyl-[acyl-carrier-protein] C-acyltransferase (decarboxylating) | 2-methylbutanoyl-ACP,2-methylbutyryl-ACP + H+ + Malonyl-[acyl-carrier protein] → 4-methyl-3-oxo-hexanoyl-ACP + acyl carrier protein + CO2 | cytosol | 2.3.1.41 | (IIM_RS04770 or IIM_RS01990) and IIM_RS01995 | -
4-methyl-3-oxo-hexanoyl-ACPNADP+ oxidoreductase | 4-methyl-3-oxo-hexanoyl-ACP + H+ + NADPH ⇌ 4-methyl-3-hydroxy-hexanoyl-ACP + NADP+ | cytosol | 1.1.1.100 | IIM_RS05320 or IIM_RS17360 or IIM_RS08825 or IIM_RS26385 or IIM_RS13710 or IIM_RS04290 or IIM_RS08390 or IIM_RS14530 or IIM_RS04305 or IIM_RS12275 | -
4-methyl-3-hydroxy-hexanoyl-ACP hydro-lyase | 4-methyl-3-hydroxy-hexanoyl-ACP → 4-methyl-trans-hex-2-enoyl-ACP + H2O | cytosol | 4.2.1.59 | - | -
4mthex2eACP[c][e]:nad[c]P+ oxidoreductase (A-specific) | 4-methyl-trans-hex-2-enoyl-ACP + H+ + NADPH → 4-methyl-hexanoyl-ACP + NADP+ | cytosol | 1.3.1.10 | IIM_RS24585 | -
4-methyl-hexanoyl-ACPmalonyl-[acyl-carrier-protein] C-acyltransferase (decarboxylating) | 4-methyl-hexanoyl-ACP + H+ + Malonyl-[acyl-carrier protein] → 6-methyl-3-oxo-octanoyl-ACP + acyl carrier protein + CO2 | cytosol | 2.3.1.41 | IIM_RS01995 and (IIM_RS01990 or IIM_RS04770) | -
6-methyl-3-oxo-octanoyl-ACPNADP+ oxidoreductase | 6-methyl-3-oxo-octanoyl-ACP + H+ + NADPH ⇌ 6-methyl-3-hydroxy-octanoyl-ACP + NADP+ | cytosol | 1.1.1.100 | IIM_RS17360 or IIM_RS05320 or IIM_RS13710 or IIM_RS04290 or IIM_RS08825 or IIM_RS26385 or IIM_RS08390 or IIM_RS04305 or IIM_RS12275 or IIM_RS14530 | -
6-methyl-3-hydroxy-octanoyl-ACP hydro-lyase | 6-methyl-3-hydroxy-octanoyl-ACP → 6-methyl-trans-oct-2-enoyl-ACP + H2O | cytosol | 4.2.1.59 | - | -
6mtoct2eACP[c][e]:nad[c]P+ oxidoreductase (A-specific) | 6-methyl-trans-oct-2-enoyl-ACP + H+ + NADPH → 6-methyl-octanoyl-ACP + NADP+ | cytosol | 1.3.1.10 | IIM_RS24585 | -
6-methyl-octanoyl-ACPmalonyl-[acyl-carrier-protein] C-acyltransferase (decarboxylating) | 6-methyl-octanoyl-ACP + H+ + Malonyl-[acyl-carrier protein] → 8-methyl-3-oxo-decanoyl-ACP + acyl carrier protein + CO2 | cytosol | 2.3.1.41 | (IIM_RS01990 or IIM_RS04770) and IIM_RS01995 | -
8-methyl-3-oxo-decanoyl-ACPNADP+ oxidoreductase | 8-methyl-3-oxo-decanoyl-ACP + H+ + NADPH ⇌ 8-methyl-3-hydroxy-decanoyl-ACP + NADP+ | cytosol | 1.1.1.100 | IIM_RS05320 or IIM_RS17360 or IIM_RS08825 or IIM_RS26385 or IIM_RS13710 or IIM_RS04290 or IIM_RS08390 or IIM_RS14530 or IIM_RS04305 or IIM_RS12275 | -
8-methyl-3-hydroxy-decanoyl-ACP hydro-lyase | 8-methyl-3-hydroxy-decanoyl-ACP → 8-methyl-trans-dec-2-enoyl-ACP + H2O | cytosol | 4.2.1.59 | - | -
8mtdec2eACP[c][e]:nad[c]P+ oxidoreductase (A-specific) | 8-methyl-trans-dec-2-enoyl-ACP + H+ + NADPH → 8-methyl-decanoyl-ACP + NADP+ | cytosol | 1.3.1.10 | IIM_RS24585 | -
8-methyl-decanoyl-ACPmalonyl-[acyl-carrier-protein] C-acyltransferase (decarboxylating) | 8-methyl-decanoyl-ACP + H+ + Malonyl-[acyl-carrier protein] → 10-methyl-3-oxo-dodecanoyl-ACP + acyl carrier protein + CO2 | cytosol | 2.3.1.41 | IIM_RS01995 and (IIM_RS04770 or IIM_RS01990) | -
10-methyl-3-oxo-dodecanoyl-ACPNADP+ oxidoreductase | 10-methyl-3-oxo-dodecanoyl-ACP + H+ + NADPH ⇌ 10-methyl-3-hydroxy-dodecanoyl-ACP + NADP+ | cytosol | 1.1.1.100 | IIM_RS05320 or IIM_RS17360 or IIM_RS13710 or IIM_RS04290 or IIM_RS26385 or IIM_RS08825 or IIM_RS08390 or IIM_RS12275 or IIM_RS04305 or IIM_RS14530 | -
10-methyl-3-hydroxy-dodecanoyl-ACP hydro-lyase | 10-methyl-3-hydroxy-dodecanoyl-ACP → 10-methyl-trans-dodec-2-enoyl-ACP + H2O | cytosol | 4.2.1.59 | - | -
10mtddec2eACP[c][e]:nad[c]P+ oxidoreductase (A-specific) | 10-methyl-trans-dodec-2-enoyl-ACP + H+ + NADPH → 10-methyl-dodecanoyl-ACP + NADP+ | cytosol | 1.3.1.10 | IIM_RS24585 | -
10-methyl-dodecanoyl-ACPmalonyl-[acyl-carrier-protein] C-acyltransferase (decarboxylating) | 10-methyl-dodecanoyl-ACP + H+ + Malonyl-[acyl-carrier protein] → 12-methyl-3-oxo-tetra-decanoyl-ACP + acyl carrier protein + CO2 | cytosol | 2.3.1.41 | (IIM_RS04770 or IIM_RS01990) and IIM_RS01995 | -
12-methyl-3-oxo-tetra-decanoyl-ACPNADP+ oxidoreductase | 12-methyl-3-oxo-tetra-decanoyl-ACP + H+ + NADPH ⇌ 12-methyl-3-hydroxy-tetra-decanoyl-ACP + NADP+ | cytosol | 1.1.1.100 | IIM_RS14530 or IIM_RS04305 or IIM_RS12275 or IIM_RS08390 or IIM_RS08825 or IIM_RS26385 or IIM_RS13710 or IIM_RS04290 or IIM_RS17360 or IIM_RS05320 | -
12-methyl-3-hydroxy-tetra-decanoyl-ACP hydro-lyase | 12-methyl-3-hydroxy-tetra-decanoyl-ACP → 12-methyl-trans-tetra-dec-2-enoyl-ACP + H2O | cytosol | 4.2.1.59 | - | -
12mtmrs2eACP[c][e]:nad[c]P+ oxidoreductase (A-specific) | 12-methyl-trans-tetra-dec-2-enoyl-ACP + H+ + NADPH → 12-methyl-tetra-decanoyl-ACP + NADP+ | cytosol | 1.3.1.10 | IIM_RS24585 | -
12-methyl-tetra-decanoyl-ACPmalonyl-[acyl-carrier-protein] C-acyltransferase (decarboxylating) | 12-methyl-tetra-decanoyl-ACP + H+ + Malonyl-[acyl-carrier protein] → 14-methyl-3-oxo-hexa-decanoyl-ACP + acyl carrier protein + CO2 | cytosol | 2.3.1.41 | IIM_RS01995 and (IIM_RS04770 or IIM_RS01990) | -
14-methyl-3-oxo-hexa-decanoyl-ACPNADP+ oxidoreductase | 14-methyl-3-oxo-hexa-decanoyl-ACP + H+ + NADPH ⇌ 14-methyl-3-hydroxy-hexa-decanoyl-ACP + NADP+ | cytosol | 1.1.1.100 | IIM_RS05320 or IIM_RS17360 or IIM_RS08825 or IIM_RS26385 or IIM_RS13710 or IIM_RS04290 or IIM_RS08390 or IIM_RS14530 or IIM_RS04305 or IIM_RS12275 | -
14-methyl-3-hydroxy-hexa-decanoyl-ACP hydro-lyase | 14-methyl-3-hydroxy-hexa-decanoyl-ACP → 14-methyl-trans-hexa-dec-2-enoyl-ACP + H2O | cytosol | 4.2.1.59 | - | -
14mtpalm2eACP[c][e]:nad[c]P+ oxidoreductase (A-specific) | 14-methyl-trans-hexa-dec-2-enoyl-ACP + H+ + NADPH → 14-methyl-hexa-decanoyl-ACP + NADP+ | cytosol | 1.3.1.10 | IIM_RS24585 | -
14-methyl-trans-hexa-dec-2-enoyl-ACPNAD+ oxidoreductase (A-specific) | 14-methyl-trans-hexa-dec-2-enoyl-ACP + H+ + NADH → 14-methyl-hexa-decanoyl-ACP + NAD+ | cytosol | 1.3.1.9 | IIM_RS02170 | -
12-methyl-trans-tetra-dec-2-enoyl-ACPNAD+ oxidoreductase (A-specific) | 12-methyl-trans-tetra-dec-2-enoyl-ACP + H+ + NADH → 12-methyl-tetra-decanoyl-ACP + NAD+ | cytosol | 1.3.1.9 | IIM_RS02170 | -
10-methyl-trans-dodec-2-enoyl-ACPNAD+ oxidoreductase (A-specific) | 10-methyl-trans-dodec-2-enoyl-ACP + H+ + NADH → 10-methyl-dodecanoyl-ACP + NAD+ | cytosol | 1.3.1.9 | IIM_RS02170 | -
8-methyl-trans-dec-2-enoyl-ACPNAD+ oxidoreductase (A-specific) | 8-methyl-trans-dec-2-enoyl-ACP + H+ + NADH → 8-methyl-decanoyl-ACP + NAD+ | cytosol | 1.3.1.9 | IIM_RS02170 | -
6-methyl-trans-oct-2-enoyl-ACPNAD+ oxidoreductase (A-specific) | 6-methyl-trans-oct-2-enoyl-ACP + H+ + NADH → 6-methyl-octanoyl-ACP + NAD+ | cytosol | 1.3.1.9 | IIM_RS02170 | -
4-methyl-trans-hex-2-enoyl-ACPNAD+ oxidoreductase (A-specific) | 4-methyl-trans-hex-2-enoyl-ACP + H+ + NADH → 4-methyl-hexanoyl-ACP + NAD+ | cytosol | 1.3.1.9 | IIM_RS02170 | -
10mtundec2eACP[c][e]:nad[c]P+ oxidoreductase (A-specific) | 10-methyl-trans-undec-2-enoyl-ACP + H+ + NADPH → 10-methyl-undecanoyl-ACP + NADP+ | cytosol | 1.3.1.10 | IIM_RS24585 | -
10-methyl-undecanoyl-ACPmalonyl-[acyl-carrier-protein] C-acyltransferase (decarboxylating) | 10-methyl-undecanoyl-ACP + H+ + Malonyl-[acyl-carrier protein] → 12-methyl-3-oxo-tridecanoyl-ACP + acyl carrier protein + CO2 | cytosol | 2.3.1.41 | IIM_RS01995 and (IIM_RS04770 or IIM_RS01990) | -
12-methyl-3-oxo-tridecanoyl-ACPNADP+ oxidoreductase | 12-methyl-3-oxo-tridecanoyl-ACP + H+ + NADPH ⇌ 12-methyl-3-hydroxy-tridecanoyl-ACP + NADP+ | cytosol | 1.1.1.100 | IIM_RS13710 or IIM_RS04290 or IIM_RS26385 or IIM_RS08825 or IIM_RS17360 or IIM_RS05320 or IIM_RS12275 or IIM_RS04305 or IIM_RS14530 or IIM_RS08390 | -
10-methyl-trans-undec-2-enoyl-ACPNAD+ oxidoreductase (A-specific) | 10-methyl-trans-undec-2-enoyl-ACP + H+ + NADH → 10-methyl-undecanoyl-ACP + NAD+ | cytosol | 1.3.1.9 | IIM_RS02170 | -
12mttritec2eACP[c][e]:nad[c]P+ oxidoreductase (A-specific) | 12-methyl-trans-tridec-2-enoyl-ACP + H+ + NADPH → 12-methyl-tridecanoyl-ACP + NADP+ | cytosol | 1.3.1.10 | IIM_RS24585 | -
12-methyl-tridecanoyl-ACPmalonyl-[acyl-carrier-protein] C-acyltransferase (decarboxylating) | 12-methyl-tridecanoyl-ACP + H+ + Malonyl-[acyl-carrier protein] → 14-methyl-3-oxo-pentadecanoyl-ACP + acyl carrier protein + CO2 | cytosol | 2.3.1.41 | IIM_RS01995 and (IIM_RS04770 or IIM_RS01990) | -
14-methyl-3-oxo-pentadecanoyl-ACPNADP+ oxidoreductase | 14-methyl-3-oxo-pentadecanoyl-ACP + H+ + NADPH ⇌ 14-methyl-3-hydroxy-pentadecanoyl-ACP + NADP+ | cytosol | 1.1.1.100 | IIM_RS12275 or IIM_RS04305 or IIM_RS14530 or IIM_RS08390 or IIM_RS13710 or IIM_RS04290 or IIM_RS26385 or IIM_RS08825 or IIM_RS05320 or IIM_RS17360 | -
12-methyl-trans-tridec-2-enoyl-ACPNAD+ oxidoreductase (A-specific) | 12-methyl-trans-tridec-2-enoyl-ACP + H+ + NADH → 12-methyl-tridecanoyl-ACP + NAD+ | cytosol | 1.3.1.9 | IIM_RS02170 | -
14mtpentdec2eACP[c][e]:nad[c]P+ oxidoreductase (A-specific) | 14-methyl-trans-pentadec-2-enoyl-ACP + H+ + NADPH → 14-methyl-pentadecanoyl-ACP + NADP+ | cytosol | 1.3.1.10 | IIM_RS24585 | -
14-methyl-trans-pentadec-2-enoyl-ACPNAD+ oxidoreductase (A-specific) | 14-methyl-trans-pentadec-2-enoyl-ACP + H+ + NADH → 14-methyl-pentadecanoyl-ACP + NAD+ | cytosol | 1.3.1.9 | IIM_RS02170 | -
4mtpent2eACP[c][e]:nad[c]P+ oxidoreductase (A-specific) | 4-methyl-trans-pent-2-enoyl-ACP + H+ + NADPH → 4-methyl-pentanoyl-ACP + NADP+ | cytosol | 1.3.1.10 | IIM_RS24585 | -
4-methyl-pentanoyl-ACPmalonyl-[acyl-carrier-protein] C-acyltransferase (decarboxylating) | 4-methyl-pentanoyl-ACP + H+ + Malonyl-[acyl-carrier protein] → 6-methyl-3-oxo-heptanoyl-ACP + acyl carrier protein + CO2 | cytosol | 2.3.1.41 | (IIM_RS04770 or IIM_RS01990) and IIM_RS01995 | -
6-methyl-3-oxo-heptanoyl-ACPNADP+ oxidoreductase | 6-methyl-3-oxo-heptanoyl-ACP + H+ + NADPH ⇌ 6-methyl-3-hydroxy-heptanoyl-ACP + NADP+ | cytosol | 1.1.1.100 | IIM_RS08825 or IIM_RS26385 or IIM_RS13710 or IIM_RS04290 or IIM_RS17360 or IIM_RS05320 or IIM_RS14530 or IIM_RS04305 or IIM_RS12275 or IIM_RS08390 | -
4-methyl-trans-pent-2-enoyl-ACPNAD+ oxidoreductase (A-specific) | 4-methyl-trans-pent-2-enoyl-ACP + H+ + NADH → 4-methyl-pentanoyl-ACP + NAD+ | cytosol | 1.3.1.9 | IIM_RS02170 | -
6mthept2eACP[c][e]:nad[c]P+ oxidoreductase (A-specific) | 6-methyl-trans-hept-2-enoyl-ACP + H+ + NADPH → 6-methyl-heptanoyl-ACP + NADP+ | cytosol | 1.3.1.10 | IIM_RS24585 | -
6-methyl-heptanoyl-ACPmalonyl-[acyl-carrier-protein] C-acyltransferase (decarboxylating) | 6-methyl-heptanoyl-ACP + H+ + Malonyl-[acyl-carrier protein] → 8-methyl-3-oxo-nonanoyl-ACP + acyl carrier protein + CO2 | cytosol | 2.3.1.41 | (IIM_RS01990 or IIM_RS04770) and IIM_RS01995 | -
8-methyl-3-oxo-nonanoyl-ACPNADP+ oxidoreductase | 8-methyl-3-oxo-nonanoyl-ACP + H+ + NADPH ⇌ 8-methyl-3-hydroxy-nonanoyl-ACP + NADP+ | cytosol | 1.1.1.100 | IIM_RS14530 or IIM_RS12275 or IIM_RS04305 or IIM_RS08390 or IIM_RS26385 or IIM_RS08825 or IIM_RS04290 or IIM_RS13710 or IIM_RS05320 or IIM_RS17360 | -
6-methyl-trans-hept-2-enoyl-ACPNAD+ oxidoreductase (A-specific) | 6-methyl-trans-hept-2-enoyl-ACP + H+ + NADH → 6-methyl-heptanoyl-ACP + NAD+ | cytosol | 1.3.1.9 | IIM_RS02170 | -
8mtnon2eACP[c][e]:nad[c]P+ oxidoreductase (A-specific) | 8-methyl-trans-non-2-enoyl-ACP + H+ + NADPH → 8-methyl-nonanoyl-ACP + NADP+ | cytosol | 1.3.1.10 | IIM_RS24585 | -
8-methyl-nonanoyl-ACPmalonyl-[acyl-carrier-protein] C-acyltransferase (decarboxylating) | 8-methyl-nonanoyl-ACP + H+ + Malonyl-[acyl-carrier protein] → 10-methyl-3-oxo-undecanoyl-ACP + acyl carrier protein + CO2 | cytosol | 2.3.1.41 | (IIM_RS01990 or IIM_RS04770) and IIM_RS01995 | -
10-methyl-3-oxo-undecanoyl-ACPNADP+ oxidoreductase | 10-methyl-3-oxo-undecanoyl-ACP + H+ + NADPH ⇌ 10-methyl-3-hydroxy-undecanoyl-ACP + NADP+ | cytosol | 1.1.1.100 | IIM_RS08390 or IIM_RS04305 or IIM_RS12275 or IIM_RS14530 or IIM_RS05320 or IIM_RS17360 or IIM_RS13710 or IIM_RS04290 or IIM_RS08825 or IIM_RS26385 | -
8-methyl-trans-non-2-enoyl-ACPNAD+ oxidoreductase (A-specific) | 8-methyl-trans-non-2-enoyl-ACP + H+ + NADH → 8-methyl-nonanoyl-ACP + NAD+ | cytosol | 1.3.1.9 | IIM_RS02170 | -
3-hydroxyacyl-CoA dehydratase (3-hydroxyisobutyryl-CoA) | 2-Methylprop-2-enoyl-CoA + H2O → (S)-3-Hydroxyisobutyryl-CoA | cytosol | 4.2.1.17 | WP_002173714.1 or IIM_RS16925 or WP_002170584.1 or WP_002173667.1 or WP_002172632.1 or WP_002173548.1 | -
3-hydroxyacyl-CoA ((R)-3-hydroxybutanoyl-CoA) | (R)-3-hydroxybutanoyl-CoA(4-) ⇌ crotonoyl-CoA(4-) + H2O | cytosol | 4.2.1.55 | WP_001067911.1 or WP_002172031.1 or IIM_RS02685 or IIM_RS00800 | -
3-hydroxyacyl-CoA dehydratase (3-hydroxybutanoyl-CoA) | (S)-3-hydroxybutanoyl-CoA(4-) ⇌ crotonoyl-CoA(4-) + H2O | cytosol | 4.2.1.17 | WP_002173548.1 or WP_002170584.1 or WP_002172632.1 or WP_002173667.1 or IIM_RS16925 or WP_002173714.1 | -
2-Methylprop-2-enoyl-CoA (2-Methylbut-2-enoyl-CoA) | 2-methylcrotonoyl-CoA(4-) + H2O ⇌ (2S,3S)-3-hydroxy-2-methylbutanoyl-CoA(4-) | cytosol | 4.2.1.17 | (WP_002173714.1 or IIM_RS16925 or WP_002173667.1 or WP_002172632.1 or WP_002170584.1 or WP_002173548.1) or IIM_RS19275 | -
3-hydroxyacyl-CoA dehydrogenase (2-Methylacetoacetyl-CoA) | (2S,3S)-3-hydroxy-2-methylbutanoyl-CoA(4-) + NAD+ ⇌ 2-methylacetoacetyl-CoA(4-) + H+ + NADH | cytosol | 1.1.1.35 | (IIM_RS19275 and (WP_002174077.1 or IIM_RS19275)) or (IIM_RS19275 or WP_002174077.1) | -
Fatty-Acid- Coenzyme A Ligase (Tetradecanoate) | ATP + CoA + tetradecanoate (n-C14:0) → AMP + Diphosphate + Tetradecanoyl-CoA (n-C14:0CoA) | cytosol | 6.2.1.3 | WP_002173668.1 or IIM_RS04245 or IIM_RS20570 or WP_002171246.1 or IIM_RS11675 or IIM_RS12555 or IIM_RS01600 or IIM_RS12545 or WP_002170567.1 or IIM_RS16935 or WP_002170747.1 or IIM_RS07240 or IIM_RS00715 or WP_002172907.1 | -
C160 Fatty Acid Activation | ATP + CoA + Hexadecanoate (n-C16:0) → AMP + Palmitoyl-CoA (n-C16:0CoA) + Diphosphate | cytosol | 6.2.1.3 | (IIM_RS01600 or WP_002172907.1 or IIM_RS12545 or WP_002170567.1 or IIM_RS16935 or WP_002170747.1 or IIM_RS07240 or IIM_RS00715 or WP_002173668.1 or IIM_RS12555 or IIM_RS11675 or IIM_RS04245 or IIM_RS20570 or WP_002171246.1) or IIM_RS08185 | -
Fatty-Acid- Coenzyme A Ligase (Hexadecenoate) | ATP + CoA + Hexadecenoate (n-C16:1) ⇌ AMP + Hexadecenoyl-CoA (n-C16:1CoA) + Diphosphate | cytosol | - | WP_002173668.1 or IIM_RS11675 or IIM_RS12555 or IIM_RS04245 or IIM_RS20570 or WP_002171246.1 or IIM_RS01600 or WP_002172907.1 or WP_002170567.1 or IIM_RS12545 or WP_002170747.1 or IIM_RS07240 or IIM_RS00715 or IIM_RS16935 | -
C180 Fatty Acid Activation | ATP + CoA + octadecanoate (n-C18:0) → AMP + Diphosphate + Stearoyl-CoA (n-C18:0CoA) | cytosol | 6.2.1.3 | WP_002172907.1 or IIM_RS12545 or WP_002170567.1 or WP_002170747.1 or IIM_RS07240 or IIM_RS16935 or IIM_RS00715 or IIM_RS01600 or IIM_RS12555 or IIM_RS11675 or IIM_RS04245 or IIM_RS20570 or WP_002171246.1 or WP_002173668.1 | -
C181 Fatty Acid Activation | ATP + CoA + octadecenoate (n-C18:1) → AMP + Octadecenoyl-CoA (n-C18:1CoA) + Diphosphate | cytosol | 6.2.1.3 | IIM_RS07240 or WP_002170747.1 or IIM_RS00715 or IIM_RS16935 or WP_002170567.1 or IIM_RS12545 or WP_002172907.1 or IIM_RS01600 or WP_002171246.1 or IIM_RS20570 or IIM_RS04245 or IIM_RS11675 or IIM_RS12555 or WP_002173668.1 | -
fatty-acid--CoA ligase (ANTEISO15) | ATP + CoA + Fatty acid (Anteiso-C15:0) ⇌ fa4coa,Anteiso-C15:0 CoA Anteisopentadecanoyl-CoA + AMP + Diphosphate | cytosol | 6.2.1.3 | IIM_RS11675 or IIM_RS12555 or IIM_RS04245 or IIM_RS20570 or WP_002171246.1 or WP_002173668.1 or WP_002172907.1 or IIM_RS12545 or WP_002170567.1 or WP_002170747.1 or IIM_RS16935 or IIM_RS07240 or IIM_RS00715 or IIM_RS01600 | -
fatty-acid--CoA ligase (ANTEISO17) | ATP + CoA + Fatty acid (Anteiso-C17:0) ⇌ fa12coa,Anteiso-C17:0 CoA Anteisoheptadecanoyl-CoA + AMP + Diphosphate | cytosol | 6.2.1.3 | WP_002173668.1 or IIM_RS12555 or IIM_RS11675 or IIM_RS20570 or IIM_RS04245 or WP_002171246.1 or IIM_RS01600 or WP_002172907.1 or WP_002170567.1 or IIM_RS12545 or IIM_RS00715 or WP_002170747.1 or IIM_RS07240 or IIM_RS16935 | -
fatty-acid--CoA ligase (ISO14) | ATP + CoA + Fatty acid (Iso-C14:0) ⇌ AMP + fa1coa,Iso-C14:0 CoA Isotetradecanoyl-CoA + Diphosphate | cytosol | 6.2.1.3 | WP_002171246.1 or IIM_RS04245 or IIM_RS20570 or IIM_RS12555 or IIM_RS11675 or WP_002173668.1 or IIM_RS00715 or WP_002170747.1 or IIM_RS16935 or IIM_RS07240 or IIM_RS12545 or WP_002170567.1 or WP_002172907.1 or IIM_RS01600 | -
fatty-acid--CoA ligase (ISO15) | ATP + CoA + Fatty acid (Iso-C15:0) ⇌ AMP + fa3coa,Iso-C15:0 CoA Isopentadecanoyl-CoA + Diphosphate | cytosol | 6.2.1.3 | WP_002173668.1 or WP_002171246.1 or IIM_RS20570 or IIM_RS04245 or IIM_RS12555 or IIM_RS11675 or IIM_RS01600 or IIM_RS16935 or WP_002170747.1 or IIM_RS00715 or IIM_RS07240 or WP_002170567.1 or IIM_RS12545 or WP_002172907.1 | -
fatty-acid--CoA ligase (ISO16) | ATP + CoA + Fatty acid (iso-C16:0) ⇌ AMP + fa6coa,Iso-C16:0 CoA Isohexadecanoyl-CoA + Diphosphate | cytosol | 6.2.1.3 | WP_002171246.1 or IIM_RS20570 or IIM_RS04245 or IIM_RS12555 or IIM_RS11675 or WP_002173668.1 or WP_002170747.1 or IIM_RS07240 or IIM_RS16935 or IIM_RS00715 or IIM_RS12545 or WP_002170567.1 or WP_002172907.1 or IIM_RS01600 | -
fatty-acid--CoA ligase (ISO17) | ATP + CoA + Fatty acid (Iso-C17:0) ⇌ AMP + fa11coa, Iso-C17:0 CoA Isoheptadecanoyl-CoA + Diphosphate | cytosol | 6.2.1.3 | WP_002170567.1 or IIM_RS12545 or IIM_RS00715 or WP_002170747.1 or IIM_RS07240 or IIM_RS16935 or WP_002172907.1 or IIM_RS01600 or IIM_RS04245 or IIM_RS20570 or WP_002171246.1 or IIM_RS12555 or IIM_RS11675 or WP_002173668.1 | -
3-hydroxyacyl-CoA dehydrogenase (acetoacetyl-CoA) | Acetoacetyl-CoA + H+ + NADH ⇌ (S)-3-hydroxybutanoyl-CoA(4-) + NAD+ | cytosol | 1.1.1.35 | (IIM_RS19275 and (IIM_RS19275 or WP_002174077.1)) or (IIM_RS19275 or WP_002174077.1) | -
3-hydroxyacyl-CoA dehydrogenase (3-oxohexanoyl-CoA) | 3-Oxohexanoyl-CoA + H+ + NADH ⇌ (S)-3-Hydroxyhexanoyl-CoA + NAD+ | cytosol | 1.1.1.35 | ((IIM_RS19275 or WP_002174077.1) and IIM_RS19275) or (IIM_RS19275 or WP_002174077.1) | -
3-hydroxyacyl-CoA dehydrogenase (3-oxooctanoyl-CoA) | 3-Oxooctanoyl-CoA + H+ + NADH ⇌ (S)-3-Hydroxyoctanoyl-CoA + NAD+ | cytosol | 1.1.1.35 | (IIM_RS19275 and (WP_002174077.1 or IIM_RS19275)) or (WP_002174077.1 or IIM_RS19275) | -
3-hydroxyacyl-CoA dehydratase (3-hydroxyoctanoyl-CoA) | (S)-3-Hydroxyoctanoyl-CoA ⇌ H2O + trans-Oct-2-enoyl-CoA | cytosol | 4.2.1.17 | WP_002173548.1 or WP_002172632.1 or WP_002173667.1 or WP_002170584.1 or IIM_RS16925 or WP_002173714.1 | -
3-hydroxyacyl-CoA dehydrogenase (3-oxodecanoyl-CoA) | 3-Oxodecanoyl-CoA + H+ + NADH ⇌ (S)-3-Hydroxydecanoyl-CoA + NAD+ | cytosol | 1.1.1.35 | (IIM_RS19275 and (WP_002174077.1 or IIM_RS19275)) or (WP_002174077.1 or IIM_RS19275) | -
3-hydroxyacyl-CoA dehydratase (3-hydroxydecanoyl-CoA) | (S)-3-Hydroxydecanoyl-CoA ⇌ trans-Dec-2-enoyl-CoA + H2O | cytosol | 4.2.1.17 | IIM_RS16925 or WP_002173714.1 or WP_002173548.1 or WP_002170584.1 or WP_002172632.1 or WP_002173667.1 | -
3-hydroxyacyl-CoA dehydrogenase (3-oxododecanoyl-CoA) | 3-Oxododecanoyl-CoA + H+ + NADH ⇌ (S)-3-Hydroxydodecanoyl-CoA + NAD+ | cytosol | 1.1.1.35 | (IIM_RS19275 and (WP_002174077.1 or IIM_RS19275)) or (IIM_RS19275 or WP_002174077.1) | -
3-hydroxyacyl-CoA dehydratase (3-hydroxydodecanoyl-CoA) | (S)-3-Hydroxydodecanoyl-CoA ⇌ trans-Dodec-2-enoyl-CoA + H2O | cytosol | 4.2.1.17 | WP_002173548.1 or WP_002173667.1 or WP_002172632.1 or WP_002170584.1 or IIM_RS16925 or WP_002173714.1 | -
3-hydroxyacyl-CoA dehydrogenase (3-oxotetradecanoyl-CoA) | 3-Oxotetradecanoyl-CoA + H+ + NADH ⇌ (S)-3-Hydroxytetradecanoyl-CoA + NAD+ | cytosol | 1.1.1.35 | ((WP_002174077.1 or IIM_RS19275) and IIM_RS19275) or (WP_002174077.1 or IIM_RS19275) | -
3-hydroxyacyl-CoA dehydratase (3-hydroxytetradecanoyl-CoA) | (S)-3-Hydroxytetradecanoyl-CoA ⇌ H2O + trans-Tetradec-2-enoyl-CoA | cytosol | 4.2.1.17 | WP_002173714.1 or IIM_RS16925 or WP_002170584.1 or WP_002173667.1 or WP_002172632.1 or WP_002173548.1 | -
3-hydroxyacyl-CoA dehydrogenase (3-oxohexadecanoyl-CoA) | 3-oxopalmitoyl-CoA(4-) + H+ + NADH ⇌ (S)-3-Hydroxyhexadecanoyl-CoA + NAD+ | cytosol | 1.1.1.35 | (IIM_RS19275 and (WP_002174077.1 or IIM_RS19275)) or (IIM_RS19275 or WP_002174077.1) | -
3-hydroxyacyl-CoA dehydratase (3-hydroxyhexadecanoyl-CoA) | (S)-3-Hydroxyhexadecanoyl-CoA ⇌ H2O + trans-Hexadec-2-enoyl-CoA | cytosol | 4.2.1.17 | WP_002173714.1 or IIM_RS16925 or WP_002173667.1 or WP_002172632.1 or WP_002170584.1 or WP_002173548.1 | -
3-hydroxyadipyl-CoA dehydrogenase (NADH) | (3S)-3-Hydroxyadipyl-CoA + NAD+ → H+ + NADH + 3-Oxoadipyl-CoA | cytosol | 1.1.1.35 | ((IIM_RS19275 or WP_002174077.1) and IIM_RS19275) or (WP_002174077.1 or IIM_RS19275) | -
beta-ketoacyl-ACP synthase | Acetyl-ACP + H+ + Malonyl-[acyl-carrier protein] → acyl carrier protein + Acetoacetyl-ACP + CO2 | cytosol | 2.3.1.41 | IIM_RS01995 and (IIM_RS04770 or IIM_RS01990) | -
3-oxoacyl-[acyl-carrier-protein] reductase (n-C4:0) | Acetoacetyl-ACP + H+ + NADPH ⇌ (3R)-3-Hydroxyacyl-[acyl-carrier protein] + NADP+ | cytosol | 1.1.1.100 | IIM_RS13710 or IIM_RS04290 or IIM_RS08825 or IIM_RS26385 or IIM_RS17360 or IIM_RS05320 or IIM_RS04305 or IIM_RS12275 or IIM_RS14530 or IIM_RS08390 | -
3-hydroxyacyl-[acyl-carrier-protein] dehydratase (n-C4:0) | (3R)-3-Hydroxyacyl-[acyl-carrier protein] → But-2-enoyl-[acyl-carrier protein] + H2O | cytosol | 4.2.1.59 | - | -
enoyl-[acyl-carrier-protein] reductase (NADH) (n-C4:0) | But-2-enoyl-[acyl-carrier protein] + H+ + NADH → Butyryl-ACP (n-C4:0ACP) + NAD+ | cytosol | 1.3.1.9 | IIM_RS02170 | -
3-oxoacyl-[acyl-carrier-protein] synthase (n-C6:0) | Butyryl-ACP (n-C4:0ACP) + H+ + Malonyl-[acyl-carrier protein] → 3-Oxohexanoyl-[acyl-carrier protein] + acyl carrier protein + CO2 | cytosol | 2.3.1.41 | IIM_RS01995 and (IIM_RS01990 or IIM_RS04770) | -
3-oxoacyl-[acyl-carrier-protein] reductase (n-C6:0) | 3-Oxohexanoyl-[acyl-carrier protein] + H+ + NADPH ⇌ (R)-3-Hydroxyhexanoyl-[acyl-carrier protein] + NADP+ | cytosol | 1.1.1.100 | IIM_RS08390 or IIM_RS14530 or IIM_RS12275 or IIM_RS04305 or IIM_RS17360 or IIM_RS05320 or IIM_RS26385 or IIM_RS08825 or IIM_RS13710 or IIM_RS04290 | -
3-hydroxyacyl-[acyl-carrier-protein] dehydratase (n-C6:0) | (R)-3-Hydroxyhexanoyl-[acyl-carrier protein] → H2O + trans-Hex-2-enoyl-[acyl-carrier protein] | cytosol | 4.2.1.59 | - | -
enoyl-[acyl-carrier-protein] reductase (NADH) (n-C6:0) | H+ + NADH + trans-Hex-2-enoyl-[acyl-carrier protein] → Hexanoyl-ACP (n-C6:0ACP) + NAD+ | cytosol | 1.3.1.9 | IIM_RS02170 | -
3-oxoacyl-[acyl-carrier-protein] synthase (n-C8:0) | H+ + Hexanoyl-ACP (n-C6:0ACP) + Malonyl-[acyl-carrier protein] → 3-Oxooctanoyl-[acyl-carrier protein] + acyl carrier protein + CO2 | cytosol | 2.3.1.41 | IIM_RS01995 and (IIM_RS04770 or IIM_RS01990) | -
3-oxoacyl-[acyl-carrier-protein] reductase (n-C8:0) | 3-Oxooctanoyl-[acyl-carrier protein] + H+ + NADPH ⇌ (R)-3-Hydroxyoctanoyl-[acyl-carrier protein] + NADP+ | cytosol | 1.1.1.100 | IIM_RS14530 or IIM_RS04305 or IIM_RS12275 or IIM_RS08390 or IIM_RS08825 or IIM_RS26385 or IIM_RS04290 or IIM_RS13710 or IIM_RS17360 or IIM_RS05320 | -
3-hydroxyacyl-[acyl-carrier-protein] dehydratase (n-C8:0) | (R)-3-Hydroxyoctanoyl-[acyl-carrier protein] → H2O + trans-Oct-2-enoyl-[acyl-carrier protein] | cytosol | 4.2.1.59 | - | -
enoyl-[acyl-carrier-protein] reductase (NADH) (n-C8:0) | H+ + NADH + trans-Oct-2-enoyl-[acyl-carrier protein] → NAD+ + Octanoyl-ACP (n-C8:0ACP) | cytosol | 1.3.1.9 | IIM_RS02170 | -
3-oxoacyl-[acyl-carrier-protein] synthase (n-C10:0) | H+ + Malonyl-[acyl-carrier protein] + Octanoyl-ACP (n-C8:0ACP) → 3-Oxodecanoyl-[acyl-carrier protein] + acyl carrier protein + CO2 | cytosol | 2.3.1.41 | (IIM_RS04770 or IIM_RS01990) and IIM_RS01995 | -
3-oxoacyl-[acyl-carrier-protein] reductase (n-C10:0) | 3-Oxodecanoyl-[acyl-carrier protein] + H+ + NADPH ⇌ (R)-3-Hydroxydecanoyl-[acyl-carrier protein] + NADP+ | cytosol | 1.1.1.100 | IIM_RS17360 or IIM_RS05320 or IIM_RS08825 or IIM_RS26385 or IIM_RS04290 or IIM_RS13710 or IIM_RS08390 or IIM_RS14530 or IIM_RS04305 or IIM_RS12275 | -
3-hydroxyacyl-[acyl-carrier-protein] dehydratase (n-C10:0) | (R)-3-Hydroxydecanoyl-[acyl-carrier protein] → H2O + trans-Dec-2-enoyl-[acyl-carrier protein] | cytosol | 4.2.1.59 | - | -
enoyl-[acyl-carrier-protein] reductase (NADH) (n-C10:0) | H+ + NADH + trans-Dec-2-enoyl-[acyl-carrier protein] → Decanoyl-ACP (n-C10:0ACP) + NAD+ | cytosol | 1.3.1.9 | IIM_RS02170 | -
3-oxoacyl-[acyl-carrier-protein] synthase (n-C12:0) | Decanoyl-ACP (n-C10:0ACP) + H+ + Malonyl-[acyl-carrier protein] → 3-Oxododecanoyl-[acyl-carrier protein] + acyl carrier protein + CO2 | cytosol | 2.3.1.41 | IIM_RS01995 and (IIM_RS04770 or IIM_RS01990) | -
3-oxoacyl-[acyl-carrier-protein] reductase (n-C12:0) | 3-Oxododecanoyl-[acyl-carrier protein] + H+ + NADPH ⇌ (R)-3-Hydroxydodecanoyl-[acyl-carrier protein] + NADP+ | cytosol | 1.1.1.100 | IIM_RS04305 or IIM_RS12275 or IIM_RS14530 or IIM_RS08390 or IIM_RS04290 or IIM_RS13710 or IIM_RS08825 or IIM_RS26385 or IIM_RS17360 or IIM_RS05320 | -
3-hydroxyacyl-[acyl-carrier-protein] dehydratase (n-C12:0) | (R)-3-Hydroxydodecanoyl-[acyl-carrier protein] → H2O + trans-Dodec-2-enoyl-[acyl-carrier protein] | cytosol | 4.2.1.59 | - | -
enoyl-[acyl-carrier-protein] reductase (NADH) (n-C12:0) | H+ + NADH + trans-Dodec-2-enoyl-[acyl-carrier protein] → Dodecanoyl-ACP (n-C12:0ACP) + NAD+ | cytosol | 1.3.1.9 | IIM_RS02170 | -
3-oxoacyl-[acyl-carrier-protein] synthase (n-C14:0) | Dodecanoyl-ACP (n-C12:0ACP) + H+ + Malonyl-[acyl-carrier protein] → 3-Oxotetradecanoyl-[acyl-carrier protein] + acyl carrier protein + CO2 | cytosol | 2.3.1.41 | IIM_RS01995 and (IIM_RS01990 or IIM_RS04770) | -
3-oxoacyl-[acyl-carrier-protein] reductase (n-C14:0) | 3-Oxotetradecanoyl-[acyl-carrier protein] + H+ + NADPH ⇌ (R)-3-Hydroxytetradecanoyl-[acyl-carrier protein] + NADP+ | cytosol | 1.1.1.100 | IIM_RS13710 or IIM_RS04290 or IIM_RS26385 or IIM_RS08825 or IIM_RS05320 or IIM_RS17360 or IIM_RS12275 or IIM_RS04305 or IIM_RS14530 or IIM_RS08390 | -
3-hydroxyacyl-[acyl-carrier-protein] dehydratase (n-C14:0) | (R)-3-Hydroxytetradecanoyl-[acyl-carrier protein] → H2O + trans-Tetradec-2-enoyl-[acyl-carrier protein] | cytosol | 4.2.1.59 | - | -
enoyl-[acyl-carrier-protein] reductase (NADH) (n-C14:0) | H+ + NADH + trans-Tetradec-2-enoyl-[acyl-carrier protein] → Myristoyl-ACP (n-C14:0ACP) + NAD+ | cytosol | 1.3.1.9 | IIM_RS02170 | -
3-oxoacyl-[acyl-carrier-protein] synthase (n-C16:0) | H+ + Malonyl-[acyl-carrier protein] + Myristoyl-ACP (n-C14:0ACP) → 3-Oxohexadecanoyl-[acyl-carrier protein] + acyl carrier protein + CO2 | cytosol | 2.3.1.41 | (IIM_RS01990 or IIM_RS04770) and IIM_RS01995 | -
3-oxoacyl-[acyl-carrier-protein] reductase (n-C16:0) | 3-Oxohexadecanoyl-[acyl-carrier protein] + H+ + NADPH ⇌ R-3-hydroxypalmitoyl-[acyl-carrier protein] + NADP+ | cytosol | 1.1.1.100 | IIM_RS13710 or IIM_RS04290 or IIM_RS08825 or IIM_RS26385 or IIM_RS17360 or IIM_RS05320 or IIM_RS04305 or IIM_RS12275 or IIM_RS14530 or IIM_RS08390 | -
3-hydroxyacyl-[acyl-carrier-protein] dehydratase (n-C16:0) | R-3-hydroxypalmitoyl-[acyl-carrier protein] → H2O + trans-Hexadec-2-enoyl-[acyl-carrier protein] | cytosol | 4.2.1.59 | - | -
enoyl-[acyl-carrier-protein] reductase (NADH) (n-C16:0) | H+ + NADH + trans-Hexadec-2-enoyl-[acyl-carrier protein] → NAD+ + Palmitoyl-ACP (n-C16:0ACP) | cytosol | 1.3.1.9 | IIM_RS02170 | -
3-oxoacyl-[acyl-carrier-protein] synthase (n-C18:0) | H+ + Malonyl-[acyl-carrier protein] + Palmitoyl-ACP (n-C16:0ACP) → 3-Oxooctadecanoyl-[acyl-carrier protein] + acyl carrier protein + CO2 | cytosol | 2.3.1.41 | IIM_RS01995 and (IIM_RS01990 or IIM_RS04770) | -
3-oxoacyl-[acyl-carrier-protein] reductase (n-C18:0) | 3-Oxooctadecanoyl-[acyl-carrier protein] + H+ + NADPH ⇌ (R)-3-Hydroxyoctadecanoyl-[acyl-carrier protein] + NADP+ | cytosol | 1.1.1.100 | IIM_RS12275 or IIM_RS04305 or IIM_RS14530 or IIM_RS08390 or IIM_RS04290 or IIM_RS13710 or IIM_RS26385 or IIM_RS08825 or IIM_RS05320 or IIM_RS17360 | -
3-hydroxyacyl-[acyl-carrier-protein] dehydratase (n-C18:0) | (R)-3-Hydroxyoctadecanoyl-[acyl-carrier protein] → H2O + trans-octadec-2-enoyl-[acyl-carrier protein] | cytosol | 4.2.1.59 | - | -
enoyl-[acyl-carrier-protein] reductase (NADH) (n-C18:0) | H+ + NADH + trans-octadec-2-enoyl-[acyl-carrier protein] → NAD+ + Octadecanoyl-ACP (n-C18:0ACP) | cytosol | 1.3.1.9 | IIM_RS02170 | -
enoyl-[acyl-carrier-protein] reductase (NADPH) (n-C18:0) | H+ + NADPH + trans-octadec-2-enoyl-[acyl-carrier protein] → NADP+ + Octadecanoyl-ACP (n-C18:0ACP) | cytosol | 1.3.1.10 | IIM_RS24585 | -
enoyl-[acyl-carrier-protein] reductase (NADPH) (n-C16:0) | H+ + NADPH + trans-Hexadec-2-enoyl-[acyl-carrier protein] → NADP+ + Palmitoyl-ACP (n-C16:0ACP) | cytosol | 1.3.1.10 | IIM_RS24585 | -
enoyl-[acyl-carrier-protein] reductase (NADPH) (n-C14:0) | H+ + NADPH + trans-Tetradec-2-enoyl-[acyl-carrier protein] → Myristoyl-ACP (n-C14:0ACP) + NADP+ | cytosol | 1.3.1.10 | IIM_RS24585 | -
enoyl-[acyl-carrier-protein] reductase (NADPH) (n-C12:0) | H+ + NADPH + trans-Dodec-2-enoyl-[acyl-carrier protein] → Dodecanoyl-ACP (n-C12:0ACP) + NADP+ | cytosol | 1.3.1.10 | IIM_RS24585 | -
enoyl-[acyl-carrier-protein] reductase (NADPH) (n-C10:0) | H+ + NADPH + trans-Dec-2-enoyl-[acyl-carrier protein] → Decanoyl-ACP (n-C10:0ACP) + NADP+ | cytosol | 1.3.1.10 | IIM_RS24585 | -
enoyl-[acyl-carrier-protein] reductase (NADPH) (n-C8:0) | H+ + NADPH + trans-Oct-2-enoyl-[acyl-carrier protein] → NADP+ + Octanoyl-ACP (n-C8:0ACP) | cytosol | 1.3.1.10 | IIM_RS24585 | -
enoyl-[acyl-carrier-protein] reductase (NADPH) (n-C6:0) | H+ + NADPH + trans-Hex-2-enoyl-[acyl-carrier protein] → Hexanoyl-ACP (n-C6:0ACP) + NADP+ | cytosol | 1.3.1.10 | IIM_RS24585 | -
enoyl-[acyl-carrier-protein] reductase (NADPH) (n-C4:0) | But-2-enoyl-[acyl-carrier protein] + H+ + NADPH → Butyryl-ACP (n-C4:0ACP) + NADP+ | cytosol | 1.3.1.10 | IIM_RS24585 | -

Subsystem: Fatty acid synthesis